GCF_964063355.1_Latilactobacillus_curvatus_CIRM-BIA2781_protein_gapfilled_noO2_appliedMedium (Shinzen31/content): Methane metabolism
Organism: an organism or community that the file does not name
4 reactions and 3 genes.
The model file names no subsystems; reactions are grouped by the subsystem or pathway that their identifiers have in BiGG, VMH, KEGG or MetaCyc, so a group may be only a fragment of its pathway.

1. S-(hydroxymethyl)glutathione synthase, EC 4.4.1.22
   Formaldehyde + GSH <=> S-(Hydroxymethyl)glutathione  (cytosol)

2. D-Fructose-1,6-bisphosphate 1-phosphohydrolase, EC 3.1.3.11
   D-fructose-1,6-bisphosphate + H2O => Phosphate + D-fructose-6-phosphate  (cytosol)
   Genes: WP_148484825.1

3. ATP:D-fructose-6-phosphate 1-phosphotransferase, EC 2.7.1.11
   ATP + D-fructose-6-phosphate => ADP + H+ + D-fructose-1,6-bisphosphate  (cytosol)
   Genes: WP_004270386.1

4. D-fructose-1,6-bisphosphate D-glyceraldehyde-3-phosphate-lyase (glycerone-phosphate-forming), EC 4.1.2.13
   D-fructose-1,6-bisphosphate <=> Glycerone-phosphate + Glyceraldehyde3-phosphate  (cytosol)
   Genes: WP_039098241.1